Fischerella-sp-NIES-3754 (paromita98/RECONSTRUCTION-OF-GENOME-SCALE-METABOLIC-MODEL): adlupulone and adhumulone biosynthesis
Organism: an organism or community that the file does not name
3 reactions and 1 gene.

1. Acetate:CoA ligase (AMP-forming) (rxn00175_c0), EC 6.2.1.1
   ATP + CoA + Acetate => PPi + H+ + AMP + Acetyl-CoA  (cytosol)
   Genes: NZ_AP017305_1_3701552_3703498
   KEGG R00235; MetaNetX MNXR95413

2. ATP:acetate adenylyltransferase (rxn00226_c0), EC 6.2.1.1
   ATP + Acetate => PPi + Acetyl adenylate  (cytosol)
   Genes: NZ_AP017305_1_3701552_3703498
   KEGG R00316; MetaNetX MNXR105307

3. acetyl adenylate:CoA acetyltransferase (rxn00176_c0), EC 6.2.1.1
   CoA + Acetyl adenylate => H+ + AMP + Acetyl-CoA  (cytosol)
   Genes: NZ_AP017305_1_3701552_3703498
   KEGG R00236; MetaNetX MNXR105304